Pathway: Alanine, aspartate and glutamate metabolism - Aeromonas hydrophila ML09-119
KEGG pathway ahy00250
Organism: Aeromonas hydrophila ML09-119 (Prokaryotes > Bacteria > other Gammaproteobacteria > Aeromonas)
The steps and any description are KEGG's general ones. This genome's genes are matched to them by orthology.
Class: Metabolism > Amino acid metabolism

GABA (gamma-Aminobutyrate) shunt (module M00027, complete in this genome):
1) L-Glutamate => 4-Aminobutanoate. L-Glutamate <=> 4-Aminobutanoate + CO2 (R00261, EC 4.1.1.15). Catalysed by glutamate decarboxylase: AHML_18535.
2) 4-Aminobutanoate <=> Succinate semialdehyde. 4-Aminobutanoate + 2-Oxoglutarate <=> Succinate semialdehyde + L-Glutamate (R01648, EC 2.6.1.19). Catalysed by 4-aminobutyrate aminotransferase / (S)-3-amino-2-methylpropionate transaminase / 5-aminovalerate transaminase: AHML_16190.
3) Succinate semialdehyde => Succinate. Succinate semialdehyde + NAD+ + H2O <=> Succinate + NADH + H+ (R00713, EC 1.2.1.16). Catalysed by succinate-semialdehyde dehydrogenase / glutarate-semialdehyde dehydrogenase: AHML_16185. Alternatively: Succinate semialdehyde + NADP+ + H2O <=> Succinate + NADPH + H+ (R00714, EC 1.2.1.16, 1.2.1.79). Catalysed by succinate-semialdehyde dehydrogenase / glutarate-semialdehyde dehydrogenase: AHML_16185.

Further reactions:
- L-Glutamate <=> Ammonia + 2-Oxoglutarate. L-Glutamate + NAD+ + H2O <=> 2-Oxoglutarate + Ammonia + NADH + H+ (R00243, EC 1.4.1.2). Catalysed by glutamate dehydrogenase: AHML_11495.
- L-Glutamate <=> Ammonia + 2-Oxoglutarate. L-Glutamate + NADP+ + H2O <=> 2-Oxoglutarate + Ammonia + NADPH + H+ (R00248, EC 1.4.1.13, 1.4.1.4). Catalysed by glutamate dehydrogenase (NADP+): AHML_08945; glutamate synthase (NADPH) large chain: gltB (AHML_14355); glutamate synthase (NADPH) small chain: gltD (AHML_14360).
- L-Glutamine + 2-Oxoglutarate => L-Glutamate. 2 L-Glutamate + NADP+ <=> L-Glutamine + 2-Oxoglutarate + NADPH + H+ (R00114, EC 1.4.1.13). Catalysed by glutamate synthase (NADPH) large chain: gltB; glutamate synthase (NADPH) small chain: gltD.
- L-Glutamate => L-Glutamine. ATP + L-Glutamate + Ammonia <=> ADP + Orthophosphate + L-Glutamine (R00253, EC 6.3.1.2). Catalysed by glutamine synthetase: AHML_01365, AHML_21800.
- L-Glutamine => Ammonia + L-Glutamate. L-Glutamine + H2O <=> L-Glutamate + Ammonia (R00256, EC 3.5.1.2, 6.3.5.5). Catalysed by glutaminase: AHML_18465; carbamoyl-phosphate synthase large subunit: carB (AHML_14455); carbamoyl-phosphate synthase small subunit: AHML_14460.
- L-Glutamine => Carbamoyl phosphate. 2 ATP + L-Glutamine + HCO3- + H2O <=> 2 ADP + Orthophosphate + L-Glutamate + Carbamoyl phosphate (R00575, EC 6.3.5.5). Catalysed by carbamoyl-phosphate synthase large subunit: carB; carbamoyl-phosphate synthase small subunit: AHML_14460.
- L-Glutamine => D-Glucosamine 6-phosphate. L-Glutamine + D-Fructose 6-phosphate <=> L-Glutamate + D-Glucosamine 6-phosphate (R00768, EC 2.6.1.16). Catalysed by glutamine---fructose-6-phosphate transaminase (isomerizing): AHML_22150.
- L-Glutamine => 5-Phosphoribosylamine. 5-Phosphoribosylamine + Diphosphate + L-Glutamate <=> L-Glutamine + 5-Phospho-alpha-D-ribose 1-diphosphate + H2O (R01072, EC 2.4.2.14). Catalysed by amidophosphoribosyltransferase: AHML_10125.
- (S)-1-Pyrroline-5-carboxylate <=> L-Glutamate. (S)-1-Pyrroline-5-carboxylate + NAD+ + 2 H2O <=> L-Glutamate + NADH + H+ (R00707, EC 1.2.1.88). Catalysed by RHH-type transcriptional regulator, proline utilization regulon repressor / proline dehydrogenase / delta 1-pyrroline-5-carboxylate dehydrogenase: AHML_03960.
- (S)-1-Pyrroline-5-carboxylate <=> L-Glutamate. (S)-1-Pyrroline-5-carboxylate + NADP+ + 2 H2O <=> L-Glutamate + NADPH + H+ (R00708, EC 1.2.1.88). Catalysed by RHH-type transcriptional regulator, proline utilization regulon repressor / proline dehydrogenase / delta 1-pyrroline-5-carboxylate dehydrogenase: AHML_03960.
- L-Alanine <=> Pyruvate. L-Alanine + 2-Oxoglutarate <=> Pyruvate + L-Glutamate (R00258, EC 2.6.1.2). Catalysed by alanine-synthesizing transaminase: AHML_13945.
- Pyruvate => L-Alanine. L-Alanine + NAD+ + H2O <=> Pyruvate + Ammonia + NADH + H+ (R00396, EC 1.4.1.1). Catalysed by alanine dehydrogenase: AHML_01215.
- L-Aspartate <=> Oxaloacetate. L-Aspartate + 2-Oxoglutarate <=> Oxaloacetate + L-Glutamate (R00355, EC 2.6.1.1). Catalysed by aspartate aminotransferase: AHML_15015.
- L-Aspartate => Oxaloacetate. L-Aspartate + H2O + Oxygen <=> Oxaloacetate + Ammonia + Hydrogen peroxide (R00357, EC 1.4.3.16). Catalysed by L-aspartate oxidase: AHML_04045.
- L-Aspartate => L-Asparagine. ATP + L-Aspartate + Ammonia <=> AMP + Diphosphate + L-Asparagine (R00483, EC 6.3.1.1). Catalysed by aspartate--ammonia ligase: AHML_21440.
- L-Asparagine => L-Aspartate. L-Asparagine + H2O <=> L-Aspartate + Ammonia (R00485, EC 3.5.1.1). Catalysed by L-asparaginase: AHML_20295, ansA (AHML_17970).
- L-Aspartate => Fumarate. L-Aspartate <=> Fumarate + Ammonia (R00490, EC 4.3.1.1). Catalysed by aspartate ammonia-lyase: aspA (AHML_04365).
- L-Aspartate <=> L-Asparagine. ATP + L-Aspartate + L-Glutamine + H2O <=> AMP + Diphosphate + L-Asparagine + L-Glutamate (R00578, EC 6.3.5.4). Catalysed by asparagine synthase (glutamine-hydrolysing): asnB (AHML_14090).
- L-Aspartate => N6-(1,2-Dicarboxyethyl)-AMP. GTP + IMP + L-Aspartate <=> GDP + Orthophosphate + N6-(1,2-Dicarboxyethyl)-AMP (R01135, EC 6.3.4.4). Catalysed by adenylosuccinate synthase: AHML_16755.
- N6-(1,2-Dicarboxyethyl)-AMP => Fumarate. N6-(1,2-Dicarboxyethyl)-AMP <=> Fumarate + AMP (R01083, EC 4.3.2.2). Catalysed by adenylosuccinate lyase: AHML_07645.
- L-Aspartate => N-Carbamoyl-L-aspartate. Carbamoyl phosphate + L-Aspartate <=> Orthophosphate + N-Carbamoyl-L-aspartate (R01397, EC 2.1.3.2). Catalysed by aspartate carbamoyltransferase catalytic subunit: pyrB (AHML_21535); aspartate carbamoyltransferase regulatory subunit: AHML_21540.
- L-Aspartate => N-(L-Arginino)succinate. ATP + L-Citrulline + L-Aspartate <=> AMP + Diphosphate + N-(L-Arginino)succinate (R01954, EC 6.3.4.5). Catalysed by argininosuccinate synthase: AHML_03055.
- N-(L-Arginino)succinate => Fumarate. N-(L-Arginino)succinate <=> Fumarate + L-Arginine (R01086, EC 4.3.2.1). Catalysed by argininosuccinate lyase: AHML_03060.

Compounds on the reference map, across all species:
Ammonia; Pyruvate; L-Glutamate; 2-Oxoglutarate; Oxaloacetate; L-Alanine; Succinate; L-Aspartate; L-Glutamine; Fumarate; L-Asparagine; Citrate; Carbamoyl phosphate; Succinate semialdehyde; 4-Aminobutanoate; D-Glucosamine 6-phosphate; D-Aspartate; N-Carbamoyl-L-aspartate; 2-Oxoglutaramate; N-Acetyl-L-aspartate; 2-Oxosuccinamate; 5-Phosphoribosylamine; N-(L-Arginino)succinate; N6-(1,2-Dicarboxyethyl)-AMP; (S)-1-Pyrroline-5-carboxylate; N-Acetylaspartylglutamate; beta-Citryl-L-glutamate; N-Acetylaspartylglutamylglutamate

Modules complete in this genome:
- GABA (gamma-Aminobutyrate) shunt (M00027)

Related pathways:
- Glycolysis / Gluconeogenesis; Citrate cycle (TCA cycle); Arginine biosynthesis; Purine metabolism; Pyrimidine metabolism; Glycine, serine and threonine metabolism; Monobactam biosynthesis; Lysine biosynthesis; Arginine and proline metabolism; Histidine metabolism; beta-Alanine metabolism; Cyanoamino acid metabolism; D-Amino acid metabolism; Glutathione metabolism; Amino sugar and nucleotide sugar metabolism; Pyruvate metabolism; Glyoxylate and dicarboxylate metabolism; Butanoate metabolism; C5-Branched dibasic acid metabolism; Nicotinate and nicotinamide metabolism; Pantothenate and CoA biosynthesis; Porphyrin metabolism; Nitrogen metabolism
